Glycerophospholipid metabolism in Bacillus cereus BAG2X1 1 (part 2 of 2)
Subsystem of AGORA2 Bacillus cereus BAG2X1 1, a genome-scale metabolic model of Bacillus cereus BAG2X1 1, version 2.01. It holds 200 reactions and 81 genes.

100. isotetradecanoyl-glycerol-3-phosphate O-acyltransferase, EC 2.3.1.15
   Glycerol 3-phosphate + H+ + fa1coa,Iso-C14:0 CoA Isotetradecanoyl-CoA => 1-isotetradecanoyl-sn-glycerol 3-phosphate (12-methyl-tridecanoyl, iso-C14) + CoA  (cytosol)
   Genes: (WP_000587637.1 or WP_000610881.1) or (ICU_RS08880 and ICU_RS07765)

101. isotetradecanoyl-1-acylglycerol-3-phosphate O-acyltransferase, EC 2.3.1.51
   1-isotetradecanoyl-sn-glycerol 3-phosphate (12-methyl-tridecanoyl, iso-C14) + fa1coa,Iso-C14:0 CoA Isotetradecanoyl-CoA => CoA + H+ + 1,2-diisotetradecanoyl-sn-glycerol 3-phosphate (12-methyl-tridecanoyl, iso-C14)  (cytosol)
   Genes: WP_000616599.1 or WP_000277784.1 or ICU_RS22745 or ICU_RS13955

102. isotetradecanoyl-phosphatidate cytidylyltransferase, EC 2.7.7.41
   CTP + H+ + 1,2-diisotetradecanoyl-sn-glycerol 3-phosphate (12-methyl-tridecanoyl, iso-C14) => CDP-1,2-diisotetradecanoylglycerol (12-methyl-tridecanoyl, iso-C14) + Diphosphate  (cytosol)
   Genes: ICU_RS07920 or WP_000813587.1

103. isotetradecanoyl-CDPdiacylglycerolsn-glycerol-3-phosphate 3-phosphatidyltransferase, EC 2.7.8.5
   CDP-1,2-diisotetradecanoylglycerol (12-methyl-tridecanoyl, iso-C14) + Glycerol 3-phosphate => CMP + H+ + Phosphatidylglycerophosphate (12-methyltridecanoyl, iso-C14)  (cytosol)
   Genes: WP_001052966.1 or ICU_RS08130

104. isotetradecanoyl-Phosphatidylglycerophosphate phosphohydrolase, EC 3.1.3.27
   H2O + Phosphatidylglycerophosphate (12-methyltridecanoyl, iso-C14) => Phosphatidylglycerol (12-methyltridecanoyl, iso-C14) + phosphate  (cytosol)
   Genes: WP_000665103.1 or (ICU_RS17820 or ICU_RS03420 or ICU_RS13695)

105. isotetradecanoyl-CDPdiacylglycerol-serine O-phosphatidyltransferase, EC 2.7.8.8
   CDP-1,2-diisotetradecanoylglycerol (12-methyl-tridecanoyl, iso-C14) + L-serine => CMP + H+ + Phosphatidylserine (12-methyl-tridecanoyl, iso-C14)  (cytosol)
   Genes: ICU_RS17160 or WP_000285428.1 or ICU_RS15375 or WP_000483167.1 or WP_033658029.1 or ICU_RS19250

106. isotetradecanoyl-phosphatidylserine decarboxylase, EC 4.1.1.65
   H+ + Phosphatidylserine (12-methyl-tridecanoyl, iso-C14) => CO2 + Phosphatidylethanolamine (12-methyl-tridecanoyl, iso-C14)  (cytosol)
   Genes: WP_001254981.1 or ICU_RS05355

107. isopentadecanoyl-glycerol-3-phosphate O-acyltransferase, EC 2.3.1.15
   Glycerol 3-phosphate + H+ + fa3coa,Iso-C15:0 CoA Isopentadecanoyl-CoA => 1-isopentadecanoyl-sn-glycerol 3-phosphate (13-methyl-tetradecanoyl, iso-C15) + CoA  (cytosol)
   Genes: (WP_000610881.1 or WP_000587637.1) or (ICU_RS07765 and ICU_RS08880)

108. isopentadecanoyl-1-acylglycerol-3-phosphate O-acyltransferase, EC 2.3.1.51
   1-isopentadecanoyl-sn-glycerol 3-phosphate (13-methyl-tetradecanoyl, iso-C15) + fa3coa,Iso-C15:0 CoA Isopentadecanoyl-CoA => CoA + H+ + 1,2-diisopentadecanoyl-sn-glycerol 3-phosphate (13-methyl-tetradecanoyl, iso-C15)  (cytosol)
   Genes: WP_000616599.1 or ICU_RS13955 or ICU_RS22745 or WP_000277784.1

109. isopentadecanoyl-phosphatidate cytidylyltransferase, EC 2.7.7.41
   CTP + H+ + 1,2-diisopentadecanoyl-sn-glycerol 3-phosphate (13-methyl-tetradecanoyl, iso-C15) => CDP-1,2-diisopentadecanoylglycerol (13-methyl-tetradecanoyl, iso-C15) + Diphosphate  (cytosol)
   Genes: ICU_RS07920 or WP_000813587.1

110. isopentadecanoyl-CDPdiacylglycerolsn-glycerol-3-phosphate 3-phosphatidyltransferase, EC 2.7.8.5
   CDP-1,2-diisopentadecanoylglycerol (13-methyl-tetradecanoyl, iso-C15) + Glycerol 3-phosphate => CMP + H+ + Phosphatidylglycerophosphate (13-methyltetradecanoyl, iso-C15)  (cytosol)
   Genes: WP_001052966.1 or ICU_RS08130

111. isopentadecanoyl-Phosphatidylglycerophosphate phosphohydrolase, EC 3.1.3.27
   H2O + Phosphatidylglycerophosphate (13-methyltetradecanoyl, iso-C15) => Phosphatidylglycerol (13-methyltetradecanoyl, iso-C15) + phosphate  (cytosol)
   Genes: WP_000665103.1 or (ICU_RS03420 or ICU_RS13695 or ICU_RS17820)

112. isopentadecanoyl-CDPdiacylglycerol-serine O-phosphatidyltransferase, EC 2.7.8.8
   CDP-1,2-diisopentadecanoylglycerol (13-methyl-tetradecanoyl, iso-C15) + L-serine => CMP + H+ + Phosphatidylserine (13-methyl-tetradecanoyl, iso-C15)  (cytosol)
   Genes: ICU_RS19250 or WP_000483167.1 or ICU_RS15375 or WP_033658029.1 or WP_000285428.1 or ICU_RS17160

113. isopentadecanoyl-phosphatidylserine decarboxylase, EC 4.1.1.65
   H+ + Phosphatidylserine (13-methyl-tetradecanoyl, iso-C15) => CO2 + Phosphatidylethanolamine (13-methyl-tetradecanoyl, iso-C15)  (cytosol)
   Genes: ICU_RS05355 or WP_001254981.1

114. isohexadecanoyl-glycerol-3-phosphate O-acyltransferase, EC 2.3.1.15
   Glycerol 3-phosphate + H+ + fa6coa,Iso-C16:0 CoA Isohexadecanoyl-CoA => 1-isohexadecanoyl-sn-glycerol 3-phosphate (14-methyl-pentadecanoyl, iso-C16) + CoA  (cytosol)
   Genes: (WP_000587637.1 or WP_000610881.1) or (ICU_RS07765 and ICU_RS08880)

115. isohexadecanoyl-1-acylglycerol-3-phosphate O-acyltransferase, EC 2.3.1.51
   1-isohexadecanoyl-sn-glycerol 3-phosphate (14-methyl-pentadecanoyl, iso-C16) + fa6coa,Iso-C16:0 CoA Isohexadecanoyl-CoA => CoA + H+ + 1,2-diisohexadecanoyl-sn-glycerol 3-phosphate (14-methyl-pentadecanoyl, iso-C16)  (cytosol)
   Genes: WP_000616599.1 or WP_000277784.1 or ICU_RS22745 or ICU_RS13955

116. isohexadecanoyl-phosphatidate cytidylyltransferase, EC 2.7.7.41
   CTP + H+ + 1,2-diisohexadecanoyl-sn-glycerol 3-phosphate (14-methyl-pentadecanoyl, iso-C16) => CDP-1,2-diisohexadecanoylglycerol (14-methyl-pentadecanoyl, iso-C16) + Diphosphate  (cytosol)
   Genes: WP_000813587.1 or ICU_RS07920

117. isohexadecanoyl-CDPdiacylglycerolsn-glycerol-3-phosphate 3-phosphatidyltransferase, EC 2.7.8.5
   CDP-1,2-diisohexadecanoylglycerol (14-methyl-pentadecanoyl, iso-C16) + Glycerol 3-phosphate => CMP + H+ + Phosphatidylglycerophosphate (14-methylpentadecanoyl, iso-C16)  (cytosol)
   Genes: WP_001052966.1 or ICU_RS08130

118. isohexadecanoyl-Phosphatidylglycerophosphate phosphohydrolase, EC 3.1.3.27
   H2O + Phosphatidylglycerophosphate (14-methylpentadecanoyl, iso-C16) => Phosphatidylglycerol (14-methylpentadecanoyl, iso-C16) + phosphate  (cytosol)
   Genes: WP_000665103.1 or (ICU_RS17820 or ICU_RS13695 or ICU_RS03420)

119. isohexadecanoyl-CDPdiacylglycerol-serine O-phosphatidyltransferase, EC 2.7.8.8
   CDP-1,2-diisohexadecanoylglycerol (14-methyl-pentadecanoyl, iso-C16) + L-serine => CMP + H+ + Phosphatidylserine (14-methyl-pentadecanoyl, iso-C16)  (cytosol)
   Genes: ICU_RS19250 or WP_033658029.1 or ICU_RS15375 or WP_000483167.1 or WP_000285428.1 or ICU_RS17160

120. isohexadecanoyl-phosphatidylserine decarboxylase, EC 4.1.1.65
   H+ + Phosphatidylserine (14-methyl-pentadecanoyl, iso-C16) => CO2 + Phosphatidylethanolamine (14-methyl-pentadecanoyl, iso-C16)  (cytosol)
   Genes: WP_001254981.1 or ICU_RS05355

121. isoheptadecanoyl-glycerol-3-phosphate O-acyltransferase, EC 2.3.1.15
   Glycerol 3-phosphate + fa11coa, Iso-C17:0 CoA Isoheptadecanoyl-CoA => 1-isoheptadecanoyl-sn-glycerol 3-phosphate (15-methyl-hexadecanoyl, iso-C17) + CoA  (cytosol)
   Genes: (WP_000610881.1 or WP_000587637.1) or (ICU_RS08880 and ICU_RS07765)

122. isoheptadecanoyl-1-acylglycerol-3-phosphate O-acyltransferase, EC 2.3.1.51
   1-isoheptadecanoyl-sn-glycerol 3-phosphate (15-methyl-hexadecanoyl, iso-C17) + fa11coa, Iso-C17:0 CoA Isoheptadecanoyl-CoA => CoA + 1,2-diisoheptadecanoyl-sn-glycerol 3-phosphate (15-methyl-hexadecanoyl, iso-C17)  (cytosol)
   Genes: WP_000616599.1 or ICU_RS13955 or ICU_RS22745 or WP_000277784.1

123. isoheptadecanoyl-phosphatidate cytidylyltransferase, EC 2.7.7.41
   CTP + H+ + 1,2-diisoheptadecanoyl-sn-glycerol 3-phosphate (15-methyl-hexadecanoyl, iso-C17) => CDP-1,2-diisoheptadecanoylglycerol (15-methyl-hexadecanoyl, iso-C17) + Diphosphate  (cytosol)
   Genes: WP_000813587.1 or ICU_RS07920

124. isoheptadecanoyl-CDPdiacylglycerolsn-glycerol-3-phosphate 3-phosphatidyltransferase, EC 2.7.8.5
   CDP-1,2-diisoheptadecanoylglycerol (15-methyl-hexadecanoyl, iso-C17) + Glycerol 3-phosphate => CMP + H+ + Phosphatidylglycerophosphate (15-methyl-hexadecanoyl, iso-C17)  (cytosol)
   Genes: WP_001052966.1 or ICU_RS08130

125. isoheptadecanoyl-Phosphatidylglycerophosphate phosphohydrolase, EC 3.1.3.27
   H2O + Phosphatidylglycerophosphate (15-methyl-hexadecanoyl, iso-C17) => Phosphatidylglycerol (15-methyl-hexadecanoyl, iso-C17) + phosphate  (cytosol)
   Genes: WP_000665103.1 or (ICU_RS17820 or ICU_RS03420 or ICU_RS13695)

126. isoheptadecanoyl-CDPdiacylglycerol-serine O-phosphatidyltransferase, EC 2.7.8.8
   CDP-1,2-diisoheptadecanoylglycerol (15-methyl-hexadecanoyl, iso-C17) + L-serine => CMP + H+ + Phosphatidylserine (15-methyl-hexadecanoyl, iso-C17)  (cytosol)
   Genes: WP_000285428.1 or ICU_RS17160 or ICU_RS19250 or WP_033658029.1 or WP_000483167.1 or ICU_RS15375

127. isoheptadecanoyl-phosphatidylserine decarboxylase, EC 4.1.1.65
   H+ + Phosphatidylserine (15-methyl-hexadecanoyl, iso-C17) => CO2 + Phosphatidylethanolamine (15-methyl-hexadecanoyl, iso-C17)  (cytosol)
   Genes: WP_001254981.1 or ICU_RS05355

128. isoheptadecanoyl-phosphatidic acid phosphatase, EC 3.1.3.4
   H2O + 1,2-diisoheptadecanoyl-sn-glycerol 3-phosphate (15-methyl-hexadecanoyl, iso-C17) => 1,2-Diisoheptadecanoyl-sn-glycerol + phosphate  (cytosol)

129. isoheptadecanoyl-Diacylglycerol kinase, EC 2.7.1.107
   1,2-Diisoheptadecanoyl-sn-glycerol + ATP => ADP + H+ + 1,2-diisoheptadecanoyl-sn-glycerol 3-phosphate (15-methyl-hexadecanoyl, iso-C17)  (cytosol)
   Genes: WP_000977669.1 or ICU_RS05535 or WP_000715470.1 or WP_000085759.1

130. glycerol-3-phosphate cytidylyltransferase, EC 2.7.7.39
   CTP + Glycerol 3-phosphate + H+ => CDPglycerol + Diphosphate  (cytosol)

131. Glycerol-3-Phosphate Dehydrogenase (NAD), EC 1.1.1.94
   Glycerol 3-phosphate + NAD+ <=> Dihydroxyacetone phosphate + H+ + NADH  (cytosol)
   Genes: ICU_RS16720 or ICU_RS16720

132. Alkaline Phosphatase, EC 3.1.3.1
   Dihydroxyacetone phosphate + H2O => glycerone + phosphate  (cytosol)
   Genes: WP_000183420.1 or ICU_RS11085 or WP_000434880.1 or WP_000435011.1 or WP_000455367.1 or ICU_RS05325 or WP_000714903.1 or WP_000454872.1

133. Acyl-CoA:glycerone-phosphate O-acyltransferase
   Acyl coenzyme A + Dihydroxyacetone phosphate <=> 1-acylglycerone 3-phosphate(2-) + CoA + H+  (cytosol)
   Genes: WP_001121525.1 or ICU_RS00485

134. glycerol-3-phosphate dehydrogenase (NADP), EC 1.1.1.94
   Glycerol 3-phosphate + NADP+ => Dihydroxyacetone phosphate + H+ + NADPH  (cytosol)
   Genes: ICU_RS16720 or ICU_RS16720

135. glycerol-3-phosphate dehydrogenase (ubiquinone-8), EC 1.1.99.5
   Glycerol 3-phosphate + Ubiquinone-8 => Dihydroxyacetone phosphate + Ubiquinol-8  (cytosol)
   Genes: WP_000672794.1 or WP_000161757.1

136. glycerol-3-phosphate dehydrogenase (menaquinone-8), EC 1.1.99.5
   Glycerol 3-phosphate + Menaquinone 8 => Dihydroxyacetone phosphate + Menaquinol 8  (cytosol)
   Genes: ICU_RS18900

137. glycerol-3-phosphate dehydrogenase (demethylmenaquinone-8), EC 1.1.99.5
   2-Demethylmenaquinone 8 + Glycerol 3-phosphate => 2-Demethylmenaquinol 8 + Dihydroxyacetone phosphate  (cytosol)
   Genes: ICU_RS18900

138. glycerol 3 phosphate dehydrogenase FAD irreversible
   FAD + Glycerol 3-phosphate => Dihydroxyacetone phosphate + FADH2  (cytosol)
   Genes: ICU_RS18900 or (WP_000672794.1 or WP_000161757.1)

139. Phosphatidylserine syntase (n-C14:0), EC 2.7.8.8
   CDP-1,2-ditetradecanoylglycerol + L-serine => CMP + H+ + phosphatidylserine (ditetradecanoyl, n-C14:0)  (cytosol)
   Genes: WP_033658029.1 or WP_000483167.1 or ICU_RS15375 or ICU_RS19250 or ICU_RS17160 or WP_000285428.1

140. Phosphatidylserine decarboxylase (n-C14:0), EC 4.1.1.65
   H+ + phosphatidylserine (ditetradecanoyl, n-C14:0) => CO2 + phosphatidylethanolamine (ditetradecanoyl, n-C14:0)  (cytosol)
   Genes: WP_001254981.1 or ICU_RS05355

141. anteisopentadecanoyl-UDP-glucosyltransferase (monoglucosyl)
   1,2-Dianteisopentadecanoyl-sn-glycerol + UDPglucose <=> H+ + Monoglucosyl-1,2 dianteisopentadecanoylglycerol + UDP  (cytosol)
   Genes: ICU_RS21435

142. anteisopentadecanoyl-UDP-glucosyltransferase (diglucosyl)
   Monoglucosyl-1,2 dianteisopentadecanoylglycerol + UDPglucose <=> Diglucosyl-1,2 dianteisopentadecanoylglycerol + H+ + UDP  (cytosol)
   Genes: ICU_RS21435

143. apolipoprotein N acyl transferase, EC 2.3.1.-
   Acetyl-CoA + H2O + 2,3,4,5-Tetrahydrodipicolinate <=> N Acetyl L 2 amino 6 oxopimelate + CoA  (cytosol)
   Genes: 1053179.3.1383.peg

144. 6-carboxyhexanoate-CoA ligase, EC 6.2.1.14
   ATP + CoA + Pimelate => AMP + Pimeloyl-CoA + Diphosphate  (cytosol)

145. CTP:D-fructose-6-phosphate 1-phosphotransferase
   CTP + D-Fructose 6-phosphate <=> CDP + D-Fructose 1,6-bisphosphate + H+  (cytosol)
   Genes: WP_000148214.1 or ICU_RS26165 or ICU_RS26170

146. diacylglycerol kinase (n-C12:0), EC 2.7.1.107
   1,2-Diacyl-sn-glycerol (didodecanoyl, n-C12:0) + ATP => ADP + H+ + 1,2-didodecanoyl-sn-glycerol 3-phosphate  (cytosol)
   Genes: ICU_RS05535 or WP_000715470.1 or WP_000085759.1 or WP_000977669.1

147. diacylglycerol kinase (n-C14:0), EC 2.7.1.107
   1,2-Diacyl-sn-glycerol (ditetradecanoyl, n-C14:0) + ATP => ADP + H+ + 1,2-ditetradecanoyl-sn-glycerol 3-phosphate  (cytosol)
   Genes: WP_000085759.1 or ICU_RS05535 or WP_000715470.1 or WP_000977669.1

148. diacylglycerol kinase (n-C14:1), EC 2.7.1.107
   1,2-Diacyl-sn-glycerol (ditetradec-7-enoyl, n-C14:1) + ATP => ADP + H+ + 1,2-ditetradec-7-enoyl-sn-glycerol 3-phosphate  (cytosol)
   Genes: WP_000085759.1 or WP_000715470.1 or ICU_RS05535 or WP_000977669.1

149. diacylglycerol kinase (n-C16:0), EC 2.7.1.107
   1,2-Diacyl-sn-glycerol (dihexadecanoyl, n-C16:0) + ATP => ADP + H+ + 1,2-dihexadecanoyl-sn-glycerol 3-phosphate  (cytosol)
   Genes: WP_000977669.1 or WP_000715470.1 or ICU_RS05535 or WP_000085759.1

150. diacylglycerol kinase (n-C16:1), EC 2.7.1.107
   1,2-Diacyl-sn-glycerol (dihexadec-9-enoyl, n-C16:1) + ATP => ADP + H+ + 1,2-dihexadec-9-enoyl-sn-glycerol 3-phosphate  (cytosol)
   Genes: WP_000977669.1 or WP_000715470.1 or ICU_RS05535 or WP_000085759.1

151. diacylglycerol kinase (n-C18:1), EC 2.7.1.107
   1,2-Diacyl-sn-glycerol (dioctadec-11-enoyl, n-C18:1) + ATP => ADP + H+ + 1,2-dioctadec-11-enoyl-sn-glycerol 3-phosphate  (cytosol)
   Genes: WP_000977669.1 or WP_000085759.1 or WP_000715470.1 or ICU_RS05535

152. Ethanolamine-Phosphate Cytidylyltransferase, EC 2.7.7.14
   (2-Aminoethyl)phosphonate + CTP + H+ => CMP-2-aminoethylphosphonate + Diphosphate  (cytosol)
   Genes: ICU_RS05385

153. Glycerophosphodiester Phosphodiesterase (Glycerophosphocholine), EC 3.1.4.2, 3.1.4.46
   sn-Glycero-3-phosphocholine + H2O => Choline + Glycerol 3-phosphate + H+  (cytosol)
   Genes: (WP_001164703.1 or WP_000723969.1 or ICU_RS00645 or ICU_RS20930 or ICU_RS06185) or ICU_RS12450

154. Choline dehydrogenase (NADP)
   Choline + NADP+ <=> betaine aldehyde + H+ + NADPH  (cytosol)
   Genes: ICU_RS05205 or WP_000645276.1 or WP_001158491.1 or WP_001214233.1 or WP_000816194.1 or ICU_RS13855

155. Phosphatidylcholine:Sterol O-Acyltransferase, EC 2.3.1.43
   cholesterol + Phosphatidylcholine => lysophosphatidylcholine + cholesterol ester  (cytosol)
   Genes: ICU_RS09310 or WP_001072917.1 or ICU_RS06435

156. Lysolecithin 2,3-acylmutase
   2-Acyl-Sn-Glycero-3-Phosphocholine <=> lysophosphatidylcholine  (cytosol)
   Genes: WP_000521486.1 or ICU_RS22905

157. anteisopentadecanoyl-Diacylglycerol kinase, EC 2.7.1.107
   1,2-Dianteisopentadecanoyl-sn-glycerol + ATP => ADP + H+ + 1,2-dianteisopentadecanoyl-sn-glycerol 3-phosphate (12-methyl-tetradecanoyl, anteiso-C15)  (cytosol)
   Genes: WP_000085759.1 or ICU_RS05535 or WP_000715470.1 or WP_000977669.1

158. isohexadecanoyl-Diacylglycerol kinase, EC 2.7.1.107
   1,2-Diisohexadecanoyl-sn-glycerol + ATP => ADP + H+ + 1,2-diisohexadecanoyl-sn-glycerol 3-phosphate (14-methyl-pentadecanoyl, iso-C16)  (cytosol)
   Genes: WP_000715470.1 or ICU_RS05535 or WP_000085759.1 or WP_000977669.1

159. isopentadecanoyl-Diacylglycerol kinase, EC 2.7.1.107
   1,2-Diisopentadecanoyl-sn-glycerol + ATP => ADP + H+ + 1,2-diisopentadecanoyl-sn-glycerol 3-phosphate (13-methyl-tetradecanoyl, iso-C15)  (cytosol)
   Genes: WP_000977669.1 or WP_000715470.1 or ICU_RS05535 or WP_000085759.1

160. isotetradecanoyl-Diacylglycerol kinase, EC 2.7.1.107
   1,2-Diisotetradecanoyl-sn-glycerol + ATP => ADP + H+ + 1,2-diisotetradecanoyl-sn-glycerol 3-phosphate (12-methyl-tridecanoyl, iso-C14)  (cytosol)
   Genes: ICU_RS05535 or WP_000715470.1 or WP_000085759.1 or WP_000977669.1

161. Lysophospholipase L1 (2-acylglycerophosphoethanolamine, n-C12:0), EC 3.1.1.5
   1-Acyl-sn-glycero-3-phosphoethanolamine (n-C12:0) + H2O => laurate + sn-Glycero-3-phosphoethanolamine + H+  (cytosol)
   Genes: ICU_RS03430 or ICU_RS15410

162. Glycerophosphodiester phosphodiesterase (Glycerophosphoethanolamine), EC 3.1.4.46
   sn-Glycero-3-phosphoethanolamine + H2O => Ethanolamine + Glycerol 3-phosphate + H+  (cytosol)
   Genes: (ICU_RS06185 or ICU_RS20930 or ICU_RS00645 or WP_001164703.1 or WP_000723969.1) or ICU_RS12450

163. Lysophospholipase L1 (2-acylglycerophosphoethanolamine, n-C14:0), EC 3.1.1.5
   1-Acyl-sn-glycero-3-phosphoethanolamine (n-C14:0) + H2O => sn-Glycero-3-phosphoethanolamine + H+ + tetradecanoate (n-C14:0)  (cytosol)
   Genes: ICU_RS15410 or ICU_RS03430

164. Lysophospholipase L1 (2-acylglycerophosphoethanolamine, n-C14:1), EC 3.1.1.5
   1-Acyl-sn-glycero-3-phosphoethanolamine (n-C14:1) + H2O => sn-Glycero-3-phosphoethanolamine + H+ + tetradecenoate (n-C14:1)  (cytosol)
   Genes: ICU_RS03430 or ICU_RS15410

165. Lysophospholipase L1 (2-acylglycerophosphoethanolamine, n-C16:0), EC 3.1.1.5
   1-Acyl-sn-glycero-3-phosphoethanolamine (n-C16:0) + H2O => sn-Glycero-3-phosphoethanolamine + H+ + Hexadecanoate (n-C16:0)  (cytosol)
   Genes: ICU_RS03430 or ICU_RS15410

166. Lysophospholipase L1 (2-acylglycerophosphoethanolamine, n-C16:1), EC 3.1.1.5
   1-Acyl-sn-glycero-3-phosphoethanolamine (n-C16:1) + H2O => sn-Glycero-3-phosphoethanolamine + H+ + Hexadecenoate (n-C16:1)  (cytosol)
   Genes: ICU_RS03430 or ICU_RS15410

167. Lysophospholipase L1 (2-acylglycerophosphoethanolamine, n-C18:0), EC 3.1.1.5
   1-Acyl-sn-glycero-3-phosphoethanolamine (n-C18:0) + H2O => sn-Glycero-3-phosphoethanolamine + H+ + octadecanoate (n-C18:0)  (cytosol)
   Genes: ICU_RS03430 or ICU_RS15410

168. Lysophospholipase L1 (2-acylglycerophosphoethanolamine, n-C18:1), EC 3.1.1.5
   1-Acyl-sn-glycero-3-phosphoethanolamine (n-C18:1) + H2O => sn-Glycero-3-phosphoethanolamine + H+ + octadecenoate (n-C18:1)  (cytosol)
   Genes: ICU_RS03430 or ICU_RS15410

169. Lysophospholipase L1 (2-acylglycerophosphoglycerol, n-C12:0), EC 3.1.1.5
   1-Acyl-sn-glycero-3-phosphoglycerol (n-C12:0) + H2O => laurate + Glycerophosphoglycerol + H+  (cytosol)
   Genes: ICU_RS15410 or ICU_RS03430

170. Glycerophosphodiester phosphodiesterase (Glycerophosphoglycerol), EC 3.1.4.46
   Glycerophosphoglycerol + H2O => Glycerol 3-phosphate + Glycerol + H+  (cytosol)
   Genes: (ICU_RS06185 or ICU_RS20930 or ICU_RS00645 or WP_001164703.1 or WP_000723969.1) or ICU_RS12450

171. Lysophospholipase L1 (2-acylglycerophosphoglycerol, n-C14:0), EC 3.1.1.5
   1-Acyl-sn-glycero-3-phosphoglycerol (n-C14:0) + H2O => Glycerophosphoglycerol + H+ + tetradecanoate (n-C14:0)  (cytosol)
   Genes: ICU_RS03430 or ICU_RS15410

172. Lysophospholipase L1 (2-acylglycerophosphoglycerol, n-C14:1), EC 3.1.1.5
   1-Acyl-sn-glycero-3-phosphoglycerol (n-C14:1) + H2O => Glycerophosphoglycerol + H+ + tetradecenoate (n-C14:1)  (cytosol)
   Genes: ICU_RS15410 or ICU_RS03430

173. Lysophospholipase L1 (2-acylglycerophosphoglycerol, n-C16:0), EC 3.1.1.5
   1-Acyl-sn-glycero-3-phosphoglycerol (n-C16:0) + H2O => Glycerophosphoglycerol + H+ + Hexadecanoate (n-C16:0)  (cytosol)
   Genes: ICU_RS03430 or ICU_RS15410

174. Lysophospholipase L1 (2-acylglycerophosphoglycerol, n-C16:1), EC 3.1.1.5
   1-Acyl-sn-glycero-3-phosphoglycerol (n-C16:1) + H2O => Glycerophosphoglycerol + H+ + Hexadecenoate (n-C16:1)  (cytosol)
   Genes: ICU_RS15410 or ICU_RS03430

175. Lysophospholipase L1 (2-acylglycerophosphoglycerol, n-C18:0), EC 3.1.1.5
   1-Acyl-sn-glycero-3-phosphoglycerol (n-C18:0) + H2O => Glycerophosphoglycerol + H+ + octadecanoate (n-C18:0)  (cytosol)
   Genes: ICU_RS15410 or ICU_RS03430

176. Lysophospholipase L1 (2-acylglycerophosphoglycerol, n-C18:1), EC 3.1.1.5
   1-Acyl-sn-glycero-3-phosphoglycerol (n-C18:1) + H2O => Glycerophosphoglycerol + H+ + octadecenoate (n-C18:1)  (cytosol)
   Genes: ICU_RS15410 or ICU_RS03430

177. Lysophospholipase L2 (2-acylglycerophosphotidate, n-C12:0), EC 3.1.1.5
   2-dodecanoyl-sn-glycerol 3-phosphate + H2O => laurate + Glycerol 3-phosphate + 2 H+  (cytosol)
   Genes: ICU_RS15410 or ICU_RS03430

178. Lysophospholipase L2 (2-acylglycerophosphotidate, n-C14:0), EC 3.1.1.5
   2-tetradecanoyl-sn-glycerol 3-phosphate + H2O => Glycerol 3-phosphate + 2 H+ + tetradecanoate (n-C14:0)  (cytosol)
   Genes: ICU_RS03430 or ICU_RS15410

179. Lysophospholipase L2 (2-acylglycerophosphotidate, n-C14:1), EC 3.1.1.5
   2-tetradec-7-enoyl-sn-glycerol 3-phosphate + H2O => Glycerol 3-phosphate + 2 H+ + tetradecenoate (n-C14:1)  (cytosol)
   Genes: ICU_RS03430 or ICU_RS15410

180. Lysophospholipase L2 (2-acylglycerophosphotidate, n-C16:0), EC 3.1.1.5
   2-hexadecanoyl-sn-glycerol 3-phosphate + H2O => Glycerol 3-phosphate + 2 H+ + Hexadecanoate (n-C16:0)  (cytosol)
   Genes: ICU_RS03430 or ICU_RS15410

181. Lysophospholipase L2 (2-acylglycerophosphotidate, n-C16:1), EC 3.1.1.5
   2-hexadec-9-enoyl-sn-glycerol 3-phosphate + H2O => Glycerol 3-phosphate + 2 H+ + Hexadecenoate (n-C16:1)  (cytosol)
   Genes: ICU_RS03430 or ICU_RS15410

182. Lysophospholipase L2 (2-acylglycerophosphotidate, n-C18:0), EC 3.1.1.5
   2-octadecanoyl-sn-glycerol 3-phosphate + H2O => Glycerol 3-phosphate + 2 H+ + octadecanoate (n-C18:0)  (cytosol)
   Genes: ICU_RS15410 or ICU_RS03430

183. Lysophospholipase L2 (2-acylglycerophosphotidate, n-C18:1), EC 3.1.1.5
   2-octadec-11-enoyl-sn-glycerol 3-phosphate + H2O => Glycerol 3-phosphate + 2 H+ + octadecenoate (n-C18:1)  (cytosol)
   Genes: ICU_RS03430 or ICU_RS15410

184. Lysophospholipase L2 (2-acylglycerophosphoethanolamine, n-C12:0), EC 3.1.1.5
   2-Acyl-sn-glycero-3-phosphoethanolamine (n-C12:0) + H2O => laurate + sn-Glycero-3-phosphoethanolamine + H+  (cytosol)
   Genes: ICU_RS03430 or ICU_RS15410

185. Lysophospholipase L2 (2-acylglycerophosphoethanolamine, n-C14:0), EC 3.1.1.5
   2-Acyl-sn-glycero-3-phosphoethanolamine (n-C14:0) + H2O => sn-Glycero-3-phosphoethanolamine + H+ + tetradecanoate (n-C14:0)  (cytosol)
   Genes: ICU_RS15410 or ICU_RS03430

186. Lysophospholipase L2 (2-acylglycerophosphoethanolamine, n-C14:1), EC 3.1.1.5
   2-Acyl-sn-glycero-3-phosphoethanolamine (n-C14:1) + H2O => sn-Glycero-3-phosphoethanolamine + H+ + tetradecenoate (n-C14:1)  (cytosol)
   Genes: ICU_RS15410 or ICU_RS03430

187. Lysophospholipase L2 (2-acylglycerophosphoethanolamine, n-C16:0), EC 3.1.1.5
   2-Acyl-sn-glycero-3-phosphoethanolamine (n-C16:0) + H2O => sn-Glycero-3-phosphoethanolamine + H+ + Hexadecanoate (n-C16:0)  (cytosol)
   Genes: ICU_RS15410 or ICU_RS03430

188. Lysophospholipase L2 (2-acylglycerophosphoethanolamine, n-C16:1), EC 3.1.1.5
   2-Acyl-sn-glycero-3-phosphoethanolamine (n-C16:1) + H2O => sn-Glycero-3-phosphoethanolamine + H+ + Hexadecenoate (n-C16:1)  (cytosol)
   Genes: ICU_RS15410 or ICU_RS03430

189. Lysophospholipase L2 (2-acylglycerophosphoethanolamine, n-C18:0), EC 3.1.1.5
   2-Acyl-sn-glycero-3-phosphoethanolamine (n-C18:0) + H2O => sn-Glycero-3-phosphoethanolamine + H+ + octadecanoate (n-C18:0)  (cytosol)
   Genes: ICU_RS15410 or ICU_RS03430

190. Lysophospholipase L2 (2-acylglycerophosphoethanolamine, n-C18:1), EC 3.1.1.5
   2-Acyl-sn-glycero-3-phosphoethanolamine (n-C18:1) + H2O => sn-Glycero-3-phosphoethanolamine + H+ + octadecenoate (n-C18:1)  (cytosol)
   Genes: ICU_RS03430 or ICU_RS15410

191. Lysophospholipase L2 (2-acylglycerophosphoglycerol, n-C12:0), EC 3.1.1.5
   2-Acyl-sn-glycero-3-phosphoglycerol (n-C12:0) + H2O => laurate + Glycerophosphoglycerol + H+  (cytosol)
   Genes: ICU_RS15410 or ICU_RS03430

192. Lysophospholipase L2 (2-acylglycerophosphoglycerol, n-C14:0), EC 3.1.1.5
   2-Acyl-sn-glycero-3-phosphoglycerol (n-C14:0) + H2O => Glycerophosphoglycerol + H+ + tetradecanoate (n-C14:0)  (cytosol)
   Genes: ICU_RS03430 or ICU_RS15410

193. Lysophospholipase L2 (2-acylglycerophosphoglycerol, n-C14:1), EC 3.1.1.5
   2-Acyl-sn-glycero-3-phosphoglycerol (n-C14:1) + H2O => Glycerophosphoglycerol + H+ + tetradecenoate (n-C14:1)  (cytosol)
   Genes: ICU_RS15410 or ICU_RS03430

194. Lysophospholipase L2 (2-acylglycerophosphoglycerol, n-C16:0), EC 3.1.1.5
   2-Acyl-sn-glycero-3-phosphoglycerol (n-C16:0) + H2O => Glycerophosphoglycerol + H+ + Hexadecanoate (n-C16:0)  (cytosol)
   Genes: ICU_RS15410 or ICU_RS03430

195. Lysophospholipase L2 (2-acylglycerophosphoglycerol, n-C16:1), EC 3.1.1.5
   2-Acyl-sn-glycero-3-phosphoglycerol (n-C16:1) + H2O => Glycerophosphoglycerol + H+ + Hexadecenoate (n-C16:1)  (cytosol)
   Genes: ICU_RS03430 or ICU_RS15410

196. Lysophospholipase L2 (2-acylglycerophosphoglycerol, n-C18:0), EC 3.1.1.5
   2-Acyl-sn-glycero-3-phosphoglycerol (n-C18:0) + H2O => Glycerophosphoglycerol + H+ + octadecanoate (n-C18:0)  (cytosol)
   Genes: ICU_RS03430 or ICU_RS15410

197. Lysophospholipase L2 (2-acylglycerophosphoglycerol, n-C18:1), EC 3.1.1.5
   2-Acyl-sn-glycero-3-phosphoglycerol (n-C18:1) + H2O => Glycerophosphoglycerol + H+ + octadecenoate (n-C18:1)  (cytosol)
   Genes: ICU_RS03430 or ICU_RS15410

198. CTP:N-methylethanolamine-phosphate cytidylyltransferase
   N-methylethanolaminium phosphate(1-) + CTP + H+ <=> CDP-N-methylethanolamine + Diphosphate  (cytosol)
   Genes: ICU_RS25145 or WP_000288315.1

199. Phosphoethanolamine Cytidyltransferase, EC 2.7.7.14
   CTP + O-phosphonatoethanaminium(1-) + H+ => CDP-ethanolamine(1-) + Diphosphate  (cytosol)
   Genes: ICU_RS05385

200. Alkyl Acylglycerol Phosphoethanolamine Transferase
   1-alkyl 2-acylglycerol + CDP-ethanolamine(1-) + H+ => 1-alkyl 2-acylglycerol 3-phosphoethanolamine + CMP + H2O  (cytosol)
   Genes: ICU_RS07460 or WP_000893063.1